A KEGG organism pathway
Organism: Leucobacter tenebrionis (Prokaryotes > Bacteria > Actinomycetota > Leucobacter)
Derived from the reference map by orthology, which does not show that the pathway is active here.

[Reaction sequence 1]
1. Pyruvate => (S)-2-Acetolactate. (S)-2-Acetolactate + CO2 <=> 2 Pyruvate (R00226, EC 2.2.1.6). Catalysed by acetolactate synthase I/II/III large subunit: KVY00_03950, KVY00_04265, KVY00_05095, KVY00_08350; acetolactate synthase I/III small subunit: ilvN (KVY00_03945).
2. (S)-2-Acetolactate <=> 3-Hydroxy-3-methyl-2-oxobutanoic acid (R05071, EC 1.1.1.86). Catalysed by ketol-acid reductoisomerase: ilvC (KVY00_03940).
3. 3-Hydroxy-3-methyl-2-oxobutanoic acid => (R)-2,3-Dihydroxy-3-methylbutanoate. (R)-2,3-Dihydroxy-3-methylbutanoate + NADP+ <=> 3-Hydroxy-3-methyl-2-oxobutanoic acid + NADPH + H+ (R04440, EC 1.1.1.86). Catalysed by ketol-acid reductoisomerase: ilvC.
- Alternative to steps 2-3: (S)-2-Acetolactate => (R)-2,3-Dihydroxy-3-methylbutanoate. (R)-2,3-Dihydroxy-3-methylbutanoate + NADP+ <=> (S)-2-Acetolactate + NADPH + H+ (R04439, EC 1.1.1.86). Catalysed by ketol-acid reductoisomerase: ilvC.
4. (R)-2,3-Dihydroxy-3-methylbutanoate => 3-Methyl-2-oxobutanoic acid. (R)-2,3-Dihydroxy-3-methylbutanoate <=> 3-Methyl-2-oxobutanoic acid + H2O (R04441, EC 4.2.1.9). Catalysed by dihydroxy-acid dehydratase: ilvD (KVY00_03955).
5. 3-Methyl-2-oxobutanoic acid <=> L-Valine. L-Valine + 2-Oxoglutarate <=> 3-Methyl-2-oxobutanoic acid + L-Glutamate (R01214, EC 2.6.1.42). Catalysed by branched-chain amino acid aminotransferase: KVY00_15025.
6. New starting compound: 2-Oxobutanoate => (S)-2-Aceto-2-hydroxybutanoate. Pyruvate + 2-Oxobutanoate <=> (S)-2-Aceto-2-hydroxybutanoate + CO2 (R08648, EC 2.2.1.6). Catalysed by acetolactate synthase I/II/III large subunit: KVY00_03950, KVY00_04265, KVY00_05095, KVY00_08350; acetolactate synthase I/III small subunit: ilvN.
7. (S)-2-Aceto-2-hydroxybutanoate <=> (R)-3-Hydroxy-3-methyl-2-oxopentanoate (R05069, EC 1.1.1.86). Catalysed by ketol-acid reductoisomerase: ilvC.
8. (R)-3-Hydroxy-3-methyl-2-oxopentanoate => (R)-2,3-Dihydroxy-3-methylpentanoate. (R)-2,3-Dihydroxy-3-methylpentanoate + NADP+ <=> (R)-3-Hydroxy-3-methyl-2-oxopentanoate + NADPH + H+ (R05068, EC 1.1.1.86). Catalysed by ketol-acid reductoisomerase: ilvC.
9. (R)-2,3-Dihydroxy-3-methylpentanoate => (S)-3-Methyl-2-oxopentanoic acid. (R)-2,3-Dihydroxy-3-methylpentanoate <=> (S)-3-Methyl-2-oxopentanoic acid + H2O (R05070, EC 4.2.1.9). Catalysed by dihydroxy-acid dehydratase: ilvD.
10. (S)-3-Methyl-2-oxopentanoic acid <=> L-Isoleucine. L-Isoleucine + 2-Oxoglutarate <=> (S)-3-Methyl-2-oxopentanoic acid + L-Glutamate (R02199, EC 2.6.1.42). Catalysed by branched-chain amino acid aminotransferase: KVY00_15025.

[Reaction sequence 2]
1. Oxaloacetate + Acetyl-CoA => Citrate. Citrate + CoA <=> Acetyl-CoA + H2O + Oxaloacetate (R00351, EC 2.3.3.1, 2.3.3.5). Catalysed by citrate synthase: KVY00_03460; 2-methylcitrate synthase: KVY00_03530.
2. Citrate => Isocitrate. Citrate <=> cis-Aconitate + H2O (R01325, EC 4.2.1.3). Catalysed by aconitate hydratase A / 2-methylisocitrate dehydratase: acnA (KVY00_01100). Then: Isocitrate <=> cis-Aconitate + H2O (R01900, EC 4.2.1.3). Catalysed by aconitate hydratase A / 2-methylisocitrate dehydratase: acnA. Alternatively: Citrate <=> Isocitrate (R01324, EC 4.2.1.3). Catalysed by aconitate hydratase A / 2-methylisocitrate dehydratase: acnA.
3. Isocitrate => 2-Oxoglutarate. Isocitrate + NADP+ <=> Oxalosuccinate + NADPH + H+ (R01899, EC 1.1.1.42). Catalysed by isocitrate dehydrogenase: KVY00_06600. Then: Oxalosuccinate <=> 2-Oxoglutarate + CO2 (R00268, EC 1.1.1.42). Catalysed by isocitrate dehydrogenase: KVY00_06600. Alternatively: Isocitrate + NADP+ <=> 2-Oxoglutarate + CO2 + NADPH + H+ (R00267, EC 1.1.1.42). Catalysed by isocitrate dehydrogenase: KVY00_06600.

[Reaction sequence 3]
1. 3-Methyl-2-oxobutanoic acid + Acetyl-CoA => alpha-Isopropylmalate. alpha-Isopropylmalate + CoA <=> Acetyl-CoA + 3-Methyl-2-oxobutanoic acid + H2O (R01213, EC 2.3.3.13). Catalysed by 2-isopropylmalate synthase: leuA (KVY00_01755), KVY00_02575.
2. alpha-Isopropylmalate => (2R,3S)-3-Isopropylmalate. alpha-Isopropylmalate <=> 2-Isopropylmaleate + H2O (R03968, EC 4.2.1.33). Catalysed by 3-isopropylmalate/(R)-2-methylmalate dehydratase large subunit: leuC (KVY00_02345); 3-isopropylmalate/(R)-2-methylmalate dehydratase small subunit: leuD (KVY00_02340). Then: (2R,3S)-3-Isopropylmalate <=> 2-Isopropylmaleate + H2O (R04001, EC 4.2.1.33). Catalysed by 3-isopropylmalate/(R)-2-methylmalate dehydratase large subunit: leuC; 3-isopropylmalate/(R)-2-methylmalate dehydratase small subunit: leuD.
3. (2R,3S)-3-Isopropylmalate => 4-Methyl-2-oxopentanoate. (2R,3S)-3-Isopropylmalate + NAD+ <=> (2S)-2-Isopropyl-3-oxosuccinate + NADH + H+ (R04426, EC 1.1.1.85). Catalysed by 3-isopropylmalate dehydrogenase: KVY00_11700, KVY00_15020. Then: 4-Methyl-2-oxopentanoate + CO2 <=> (2S)-2-Isopropyl-3-oxosuccinate (R01652). Non-enzymatic.

[Reaction sequence 4 (genes listed for only part of it)]
1. L-Glutamate => N-Acetyl-L-glutamate. Acetyl-CoA + L-Glutamate <=> CoA + N-Acetyl-L-glutamate (R00259, EC 2.3.1.1). Catalysed by amino-acid N-acetyltransferase: KVY00_12850; glutamate N-acetyltransferase / amino-acid N-acetyltransferase: argJ (KVY00_03510).
2. N-Acetyl-L-glutamate => N-Acetyl-L-glutamate 5-phosphate. ATP + N-Acetyl-L-glutamate <=> ADP + N-Acetyl-L-glutamate 5-phosphate (R02649, EC 2.7.2.8). Catalysed by acetylglutamate kinase: argB (KVY00_03505).
3. N-Acetyl-L-glutamate 5-phosphate => N-Acetyl-L-glutamate 5-semialdehyde. N-Acetyl-L-glutamate 5-semialdehyde + Orthophosphate + NADP+ <=> N-Acetyl-L-glutamate 5-phosphate + NADPH + H+ (R03443, EC 1.2.1.38). Catalysed by N-acetyl-gamma-glutamyl-phosphate reductase: argC (KVY00_03515).
4. N-Acetyl-L-glutamate 5-semialdehyde => N-Acetylornithine. Reaction R02283. No gene is listed for this step.
5. N-Acetylornithine => L-Ornithine. N-Acetylornithine + L-Glutamate <=> L-Ornithine + N-Acetyl-L-glutamate (R02282, EC 2.3.1.35). Catalysed by glutamate N-acetyltransferase / amino-acid N-acetyltransferase: argJ.

[Reaction sequence 5 (genes listed for only part of it)]
1. Pyruvate => (R)-2-Methylmalate. Reaction R07399. No gene is listed for this step.
2. (R)-2-Methylmalate => 2-Methylmaleate. (R)-2-Methylmalate <=> 2-Methylmaleate + H2O (R03896, EC 4.2.1.35). Catalysed by 3-isopropylmalate/(R)-2-methylmalate dehydratase large subunit: leuC; 3-isopropylmalate/(R)-2-methylmalate dehydratase small subunit: leuD.
3. 2-Methylmaleate => D-erythro-3-Methylmalate. 2-Methylmaleate + H2O <=> D-erythro-3-Methylmalate (R03898, EC 4.2.1.35). Catalysed by 3-isopropylmalate/(R)-2-methylmalate dehydratase large subunit: leuC; 3-isopropylmalate/(R)-2-methylmalate dehydratase small subunit: leuD.
4. D-erythro-3-Methylmalate => 2-Oxobutanoate. 2-Oxobutanoate + CO2 + NADH + H+ <=> D-erythro-3-Methylmalate + NAD+ (R00994, EC 1.1.1.85). Catalysed by 3-isopropylmalate dehydrogenase: KVY00_11700, KVY00_15020.

[Further reactions]
- L-Aspartate => 4-Phospho-L-aspartate. ATP + L-Aspartate <=> ADP + 4-Phospho-L-aspartate (R00480, EC 2.7.2.4). Catalysed by aspartate kinase: KVY00_06340.
- 4-Phospho-L-aspartate => L-Aspartate 4-semialdehyde. L-Aspartate 4-semialdehyde + Orthophosphate + NADP+ <=> 4-Phospho-L-aspartate + NADPH + H+ (R02291, EC 1.2.1.11). Catalysed by aspartate-semialdehyde dehydrogenase: KVY00_06335.
- 2-Oxoglutarate <=> L-Glutamate. L-Alanine + 2-Oxoglutarate <=> Pyruvate + L-Glutamate (R00258, EC 2.6.1.2). Catalysed by alanine-synthesizing transaminase: KVY00_08505.
- Links 2-Oxoglutarate + L-Phenylalanine and L-Glutamate + Phenylpyruvate. L-Phenylalanine + 2-Oxoglutarate <=> Phenylpyruvate + L-Glutamate (R00694, EC 2.6.1.1). Catalysed by aspartate aminotransferase: KVY00_10925.
- Links 2-Oxoglutarate + L-Tyrosine and L-Glutamate + 3-(4-Hydroxyphenyl)pyruvate. L-Tyrosine + 2-Oxoglutarate <=> 3-(4-Hydroxyphenyl)pyruvate + L-Glutamate (R00734, EC 2.6.1.1). Catalysed by aspartate aminotransferase: KVY00_10925.
- 2-Oxoglutarate => Succinyl-CoA. 2-Oxoglutarate + CoA + NAD+ <=> Succinyl-CoA + CO2 + NADH + H+ (R08549, EC 1.2.1.105). Catalysed by dihydrolipoyl dehydrogenase: lpdA (KVY00_01170); multifunctional 2-oxoglutarate metabolism enzyme: KVY00_04445.
- 2-Oxoadipate => Glutaryl-CoA. 2-Oxoadipate + CoA + NAD+ <=> Glutaryl-CoA + CO2 + NADH + H+ (R01933, EC 1.2.1.-). Catalysed by dihydrolipoyl dehydrogenase: lpdA.
- Pyruvate => Acetyl-CoA. Pyruvate + CoA + NAD+ <=> Acetyl-CoA + CO2 + NADH + H+ (R00209, EC 1.2.1.104). Catalysed by pyruvate dehydrogenase E1 component: aceE (KVY00_01375); dihydrolipoyl dehydrogenase: lpdA; pyruvate dehydrogenase E2 component (dihydrolipoyllysine-residue acetyltransferase): sucB (KVY00_01175), KVY00_08635.
- 3-Methyl-2-oxobutanoic acid => 2-Methylpropanoyl-CoA. 3-Methyl-2-oxobutanoic acid + CoA + NAD+ <=> 2-Methylpropanoyl-CoA + CO2 + NADH + H+ (R01210, EC 1.2.1.25). Catalysed by 2-oxoisovalerate dehydrogenase E1 component subunit alpha: KVY00_09170; 2-oxoisovalerate dehydrogenase E1 component subunit beta: KVY00_09165; dihydrolipoyl dehydrogenase: lpdA; 2-oxoisovalerate dehydrogenase E2 component (dihydrolipoyl transacylase): KVY00_09160; 2-oxoisovalerate dehydrogenase E1 component: KVY00_08640.
- 2-Oxobutanoate <=> (S)-2-Aminobutanoate. (S)-2-Aminobutanoate + 2-Oxoglutarate <=> 2-Oxobutanoate + L-Glutamate (R10991, EC 2.6.1.42). Catalysed by branched-chain amino acid aminotransferase: KVY00_15025.
- (S)-3-Methyl-2-oxopentanoic acid => (S)-2-Methylbutanoyl-CoA. (S)-3-Methyl-2-oxopentanoic acid + CoA + NAD+ <=> (S)-2-Methylbutanoyl-CoA + CO2 + NADH + H+ (R03171, EC 1.2.1.25). Catalysed by 2-oxoisovalerate dehydrogenase E1 component subunit alpha: KVY00_09170; 2-oxoisovalerate dehydrogenase E1 component subunit beta: KVY00_09165; dihydrolipoyl dehydrogenase: lpdA; 2-oxoisovalerate dehydrogenase E2 component (dihydrolipoyl transacylase): KVY00_09160; 2-oxoisovalerate dehydrogenase E1 component: KVY00_08640.
- Oxaloacetate <=> L-Aspartate. L-Aspartate + 2-Oxoglutarate <=> Oxaloacetate + L-Glutamate (R00355, EC 2.6.1.1). Catalysed by aspartate aminotransferase: KVY00_10925.
- alpha-Isopropylmalate => (2R,3S)-3-Isopropylmalate. (2R,3S)-3-Isopropylmalate <=> alpha-Isopropylmalate (R10170, EC 4.2.1.33). Catalysed by 3-isopropylmalate/(R)-2-methylmalate dehydratase large subunit: leuC; 3-isopropylmalate/(R)-2-methylmalate dehydratase small subunit: leuD.
- (2R,3S)-3-Isopropylmalate => 4-Methyl-2-oxopentanoate. (2R,3S)-3-Isopropylmalate + NAD+ <=> 4-Methyl-2-oxopentanoate + CO2 + NADH + H+ (R10052, EC 1.1.1.85). Catalysed by 3-isopropylmalate dehydrogenase: KVY00_11700, KVY00_15020.
- 4-Methyl-2-oxopentanoate <=> L-Leucine. L-Leucine + 2-Oxoglutarate <=> 4-Methyl-2-oxopentanoate + L-Glutamate (R01090, EC 2.6.1.42). Catalysed by branched-chain amino acid aminotransferase: KVY00_15025.
- 4-Methyl-2-oxopentanoate => 3-Methylbutanoyl-CoA. 4-Methyl-2-oxopentanoate + CoA + NAD+ <=> 3-Methylbutanoyl-CoA + CO2 + NADH + H+ (R01651, EC 1.2.1.25). Catalysed by 2-oxoisovalerate dehydrogenase E1 component subunit alpha: KVY00_09170; 2-oxoisovalerate dehydrogenase E1 component subunit beta: KVY00_09165; dihydrolipoyl dehydrogenase: lpdA; 2-oxoisovalerate dehydrogenase E2 component (dihydrolipoyl transacylase): KVY00_09160; 2-oxoisovalerate dehydrogenase E1 component: KVY00_08640.
- 2-(2'-Methylthio)ethylmalic acid <=> 3-(2'-Methylthio)ethylmalic acid (R08620, EC 4.2.1.170). Catalysed by 3-isopropylmalate/(R)-2-methylmalate dehydratase large subunit: leuC.
- Links 2-Oxo-5-methylthiopentanoic acid and Homomethionine. 2-Oxo-5-methylthiopentanoic acid + L-Amino acid <=> Homomethionine + 2-Oxo acid (R08622, EC 2.6.1.-). Catalysed by branched-chain amino acid aminotransferase: KVY00_15025.
- 2-(3'-Methylthio)propylmalic acid <=> 3-(3'-Methylthio)propylmalic acid (R08624, EC 4.2.1.170). Catalysed by 3-isopropylmalate/(R)-2-methylmalate dehydratase large subunit: leuC.
- Links 2-Oxo-6-methylthiohexanoic acid and Dihomomethionine. 2-Oxo-6-methylthiohexanoic acid + L-Amino acid <=> Dihomomethionine + 2-Oxo acid (R08626, EC 2.6.1.-). Catalysed by branched-chain amino acid aminotransferase: KVY00_15025.
- 2-(4'-Methylthio)butylmalic acid <=> 3-(4'-Methylthio)butylmalic acid (R08628, EC 4.2.1.170). Catalysed by 3-isopropylmalate/(R)-2-methylmalate dehydratase large subunit: leuC.
- 2-(5'-Methylthio)pentylmalic acid <=> 3-(5'-Methylthio)pentylmalic acid (R08634, EC 4.2.1.170). Catalysed by 3-isopropylmalate/(R)-2-methylmalate dehydratase large subunit: leuC.
- 2-(6'-Methylthio)hexylmalic acid <=> 3-(6'-Methylthio)hexylmalic acid (R08641, EC 4.2.1.170). Catalysed by 3-isopropylmalate/(R)-2-methylmalate dehydratase large subunit: leuC.
- 2-(7'-Methylthio)heptylmalic acid <=> 3-(7'-Methylthio)heptylmalic acid (R08645, EC 4.2.1.170). Catalysed by 3-isopropylmalate/(R)-2-methylmalate dehydratase large subunit: leuC.

Name of this pathway: 2-Oxocarboxylic acid metabolism - Leucobacter tenebrionis
KEGG pathway ltn01210
Class: Pathway map

2-Oxocarboxylic acids, also called 2-oxo acids and alpha-keto acids, are the most elementary set of metabolites that includes pyruvate (2-oxopropanoate), 2-oxobutanoate, oxaloacetate (2-oxosuccinate) and 2-oxoglutarate. This diagram illustrates the architecture of chain extension and modification reaction modules for 2-oxocarboxylic acids. The chain extension module RM001 is a tricarboxylic pathway where acetyl-CoA derived carbon is used to extend the chain length by one. The chain modification modules RM002 (including RM032) and RM033, together with a reductive amination step (RC00006 or RC00036), generate basic and branched-chain amino acids, respectively. The modification module RM030 is used in the biosynthesis of glucosinolates, a class of plant secondary metabolites, for conversion to oxime followed by addition of thio-glucose moiety. Furthermore, the chain extension from 2-oxoadipate to 2-oxosuberate is followed by coenzyme B biosynthesis in methonogenic archaea.

[Modules complete in this genome]
- Valine/isoleucine biosynthesis, pyruvate => valine / 2-oxobutanoate => isoleucine (M00019)
- Citrate cycle, first carbon oxidation, oxaloacetate => 2-oxoglutarate (M00010)
- Citrate cycle, second carbon oxidation, 2-oxoglutarate => oxaloacetate (M00011)
- Leucine biosynthesis, 2-oxoisovalerate => 2-oxoisocaproate (M00432)
- Pyruvate oxidation, pyruvate => acetyl-CoA (M00307)

[Related pathways]
- Citrate cycle (TCA cycle); Arginine biosynthesis; Alanine, aspartate and glutamate metabolism; Glycine, serine and threonine metabolism; Cysteine and methionine metabolism; Valine, leucine and isoleucine biosynthesis; Lysine biosynthesis; Lysine degradation; Pyruvate metabolism; Propanoate metabolism; Methane metabolism
